TFA model of The Consensus Genome-Scale Metabolic Model of Yeast (SchubertP/DeleteriousGenes): Thiamine metabolism
Organism: Saccharomyces cerevisiae S288C
16 reactions and 10 genes.

1. 4-amino-5-hydroxymethyl-2-methylpyrimidine synthetase (AHMMPS)
   5'-phosphoribosyl-5-aminoimidazole -> 4-amino-5-hydroxymethyl-2-methylpyrimidine + glycolaldehyde + phosphate  (cytoplasm)
   Genes: THI5 [YFL058W]

2. hydroxymethylpyrimidine kinase (ATP) (HMPK1), EC 2.7.1.49, 2.7.4.7
   4-amino-5-hydroxymethyl-2-methylpyrimidine + ATP -> 4-amino-2-methyl-5-phosphomethylpyrimidine + ADP + H+ + flux forward coupling for R_HMPK1  (cytoplasm)
   Genes: THI20 [YOL055C] or THI21 [YPL258C] or THI22 [YPR121W]

3. phosphomethylpyrimidine kinase (PMPK), EC 2.7.1.49, 2.7.4.7
   4-amino-2-methyl-5-phosphomethylpyrimidine + ATP -> 4-amino-2-methyl-5-diphosphomethylpyrimidine + ADP + flux forward coupling for R_PMPK  (cytoplasm)
   Genes: THI20 [YOL055C] or THI21 [YPL258C] or THI22 [YPR121W]
   Evidence: PMID 10383756

4. thiamine-phosphate diphosphorylase (TMPPP), EC 2.5.1.3, 2.7.1.50
   4-amino-2-methyl-5-diphosphomethylpyrimidine + 4-methyl-5-(2-phosphonooxyethyl)thiazole + H+ -> diphosphate + TMP  (cytoplasm)
   Genes: THI6 [YPL214C]

5. thiamin phosphatase (THMP), EC 3.1.3.2
   H2O + TMP -> phosphate + thiamine + flux forward coupling for R_THMP  (cytoplasm)
   Genes: DIA3 [YDL024C]

6. thiamine diphosphokinase (TMDPK), EC 2.7.6.2
   ATP + thiamine -> AMP + H+ + TDP  (cytoplasm)
   Genes: THI80 [YOR143C]

7. thiamine-diphosphate kinase (TMDPPK), EC 2.7.6.2
   ATP + TDP -> ADP + thiamine(1+) triphosphate(4-)  (cytoplasm)
   Genes: THI80 [YOR143C]

8. thiaminase (TMN), EC 3.5.99.2
   H2O + thiamine -> 4-amino-5-hydroxymethyl-2-methylpyrimidine + 5-(2-hydroxyethyl)-4-methylthiazole + H+ + flux forward coupling for R_TMN  (cytoplasm)

9. hydroxyethylthiazole kinase (HETZK), EC 2.5.1.3, 2.7.1.50
   5-(2-hydroxyethyl)-4-methylthiazole + ATP -> 4-methyl-5-(2-phosphonooxyethyl)thiazole + ADP + H+  (cytoplasm)
   Genes: THI6 [YPL214C]

10. thiamine-phosphate kinase (TMPK), EC 2.7.4.16
   ATP + TMP -> ADP + TDP  (cytoplasm) Closed in the default model.

11. thiamine phosphate synthase (r_4753), EC 2.5.1.3
   4-amino-2-methyl-5-diphosphomethylpyrimidine + 2 H+ + 2-(2-carboxy-4-methylthiazol-5-yl)ethyl phosphate <-> carbon dioxide + diphosphate + TMP  (cytoplasm)
   Genes: THI6 [YPL214C]

12. thiamin diphosphatase (THMDPe), EC 3.1.3.2
   2 H2O + TDP -> H+ + 2 phosphate + thiamine  (extracellular)
   Genes: PHO3 [YBR092C]

13. thiamin phosphatase (THMPe), EC 3.1.3.2
   H2O [extracellular] + TMP [extracellular] -> phosphate [extracellular] + thiamine [extracellular] + flux forward coupling for R_THMPe [cytoplasm]
   Genes: PHO3 [YBR092C]

14. farnesyl diphosphatase (r_4768), EC 3.1.7.6
   farnesyl diphosphate + H2O -> diphosphate + farnesol + flux forward coupling for R_r_4768  (cytoplasm)
   Genes: PHO8 [YDR481C]

15. adenylated thiazole synthase (r_4782), EC 2.4.2.60
   L-glycine + hydrogen sulfide + NAD -> 3 H2O + 2 H+ + nicotinamide + ADP-5-ethyl-4-methylthiazole-2-carboxylate  (cytoplasm)
   Genes: THI4 [YGR144W]

16. HET-P synthase (thiazole synthase) (r_4781)
   H2O + ADP-5-ethyl-4-methylthiazole-2-carboxylate -> 4-methyl-5-(2-phosphonooxyethyl)thiazole + AMP + carbon dioxide + H+  (cytoplasm)
   Genes: THI4 [YGR144W]